NparisiiERTm1 (maureencarey/paradigm): Methionine Metabolism
Organism: an organism or community that the file does not name
5 reactions and 3 genes.
The model file names no subsystems; reactions are grouped by the subsystem or pathway that their identifiers have in BiGG, VMH, KEGG or MetaCyc, so a group may be only a fragment of its pathway.

- Hydrogen sulfide + O-Succinyl-L-homoserine => L-Homocysteine + Succinate in the cytosol. O succinylhomoserine lyase  H2S (EC 2.5.1.-, 2.5.1.48), no gene assigned.
- S-Adenosyl-L-methionine + L-Homocysteine => S-Adenosyl-L-homocysteine + H+ + L-Methionine in the cytosol. Homocysteine S-methyltransferase (EC 2.1.1.10), no gene assigned.
- S-Adenosyl-L-homocysteine + H2O => Adenosine + L-Homocysteine in the cytosol. Adenosylhomocysteinase (EC 3.3.1.1), encoded by NEPG_00698-t26_1-p1.
- ATP + H2O + L-Methionine => S-Adenosyl-L-methionine + Phosphate + Diphosphate in the cytosol. Methionine adenosyltransferase (EC 2.5.1.6), encoded by NEPG_00029-t26_1-p1.
- S-Adenosyl-L-methionine + 2 3 Carboxy 3 aminopropyl L histidine => S-Adenosyl-L-homocysteine + 2 3 Carboxy 3 methylammonio propyl L histidine + H+ in the cytosol. Diphthine synthase (EC 2.1.1.98), encoded by NEPG_01445-t26_1-p1.